Carbon fixation in photosynthetic organisms in Marinitoga piezophila (strain DSM 14283 / JCM 11233 / KA3)
Subsystem of Path2Models BMID000000142027, a genome-scale metabolic model of Marinitoga piezophila (strain DSM 14283 / JCM 11233 / KA3). It holds 19 reactions and 28 genes.
The model assigns no subsystems; reactions are grouped by the KEGG pathway of their KEGG reaction, so a group may be only a fragment of its pathway. Arrows are two-way because the pipeline did not curate directions.

1. D-fructose-1,6-bisphosphate D-glyceraldehyde-3-phosphate-lyase (glycerone-phosphate-forming) (MNXR2184_i), EC 4.1.2.13
   D-fructofuranose 1,6-bisphosphate(4-) ⇌ D-glyceraldehyde 3-phosphate + glycerone phosphate  (intracellular)
   Genes: Marpi_1429 or MetaCyc_GI5V_1429_MONOMER

2. D-glyceraldehyde-3-phosphate:NAD+ oxidoreductase (phosphorylating) (MNXR2549_i), EC 1.2.1.12, 1.2.1.13, 1.2.1.59
   H(+) + NADH(2-) + 3-phosphonato-D-glyceroyl phosphate(4-) ⇌ D-glyceraldehyde 3-phosphate + NAD(+) + phosphate  (intracellular)
   Genes: Marpi_0111 or MetaCyc_GI5V_111_MONOMER

3. D-glyceraldehyde-3-phosphate aldose-ketose-isomerase (MNXR5115_i), EC 5.3.1.1
   glycerone phosphate ⇌ D-glyceraldehyde 3-phosphate  (intracellular)
   Genes: Marpi_0112 or MetaCyc_GI5V_112_MONOMER

4. Sedoheptulose-7-phosphate:D-glyceraldehyde-3-phosphate glycolaldehyde transferase (MNXR56324_i), EC 2.2.1.1
   sedoheptulose 7-phosphate(2-) + D-glyceraldehyde 3-phosphate ⇌ D-xylulose 5-phosphate(2-) + D-ribose 5-phosphate  (intracellular)
   Genes: Marpi_0804 or MetaCyc_GI5V_804_MONOMER

5. D-ribose-5-phosphate aldose-ketose-isomerase (MNXR55894_i), EC 5.3.1.20, 5.3.1.6
   D-ribulose 5-phosphate(2-) ⇌ D-ribose 5-phosphate  (intracellular)
   Genes: Marpi_1945 or MetaCyc_GI5V_1944_MONOMER

6. D-Ribulose-5-phosphate 3-epimerase (MNXR4653_i), EC 5.1.3.1
   D-xylulose 5-phosphate(2-) ⇌ D-ribulose 5-phosphate(2-)  (intracellular)
   Genes: Marpi_0798 or MetaCyc_GI5V_798_MONOMER

7. D-Fructose 6-phosphate:D-glyceraldehyde-3-phosphate glycolaldehyde transferase (MNXR35646_i), EC 2.2.1.1
   D-xylulose 5-phosphate(2-) + D-erythrose 4-phosphate(2-) ⇌ D-glyceraldehyde 3-phosphate + beta-D-fructofuranose 6-phosphate(2-)  (intracellular)
   Genes: Marpi_0804 or MetaCyc_GI5V_804_MONOMER

8. D-glyceraldehyde-3-phosphate:NADP+ oxidoreductase (phosphorylating) (MNXR2550_i), EC 1.2.1.13, 1.2.1.59
   H(+) + 3-phosphonato-D-glyceroyl phosphate(4-) + NADPH ⇌ NADP(+) + D-glyceraldehyde 3-phosphate + phosphate  (intracellular)
   Genes: Marpi_0111

9. (S)-Malate:NADP+ oxidoreductase(oxaloacetate-decarboxylating) (MNXR3471_i), EC 1.1.1.38, 1.1.1.39, 1.1.1.40, 4.1.1.3
   CO(2) + pyruvate + NADPH ⇌ NADP(+) + (S)-malate  (intracellular)

10. (S)-malate:NAD+ oxidoreductase (decarboxylating) (MNXR3470_i), EC 1.1.1.38, 1.1.1.39, 1.1.1.40, 4.1.1.3
   NAD(+) + (S)-malate ⇌ NADH(2-) + CO(2) + pyruvate  (intracellular)

11. ATP:oxaloacetate carboxy-lyase (transphosphorylating;phosphoenolpyruvate-forming) (MNXR4383_i), EC 4.1.1.49
   CO(2) + ADP + phosphoenolpyruvate ⇌ ATP + oxaloacetate  (intracellular)
   Genes: Marpi_1348 or MetaCyc_GI5V_1348_MONOMER

12. L-Aspartate:2-oxoglutarate aminotransferase (MNXR32641_i), EC 2.6.1.1
   oxaloacetate + L-glutamate ⇌ 2-oxoglutarate + L-aspartate(1-)  (intracellular)
   Genes: Marpi_0035 or Marpi_1929 or MetaCyc_GI5V_35_MONOMER or MetaCyc_GI5V_1928_MONOMER

13. L-Alanine:2-oxoglutarate aminotransferase (MNXR32635_i), EC 2.6.1.2
   pyruvate + L-glutamate ⇌ 2-oxoglutarate + L-alanine zwitterion  (intracellular)
   Genes: Marpi_0035 or Marpi_1929

14. phosphate:oxaloacetate carboxy-lyase (adding phosphate;phosphoenolpyruvate-forming) (MNXR4381_i), EC 4.1.1.31
   H(+) + oxaloacetate + phosphate ⇌ CO(2) + H2O + phosphoenolpyruvate  (intracellular)
   Genes: Marpi_1348

15. ATP:pyruvate,phosphate phosphotransferase (MNXR4389_i), EC 2.7.9.1
   pyruvate + ATP + phosphate ⇌ H(+) + diphosphate(3-) + AMP + phosphoenolpyruvate  (intracellular)
   Genes: Marpi_0845 or MetaCyc_GI5V_845_MONOMER

16. (S)-malate:NAD+ oxidoreductase (MNXR3464_i), EC 1.1.1.299, 1.1.1.37, 1.1.1.38
   H(+) + NADH(2-) + oxaloacetate ⇌ NAD(+) + (S)-malate  (intracellular)

17. D-Fructose-1,6-bisphosphate 1-phosphohydrolase (MNXR39683_i), EC 3.1.3.11
   H2O + D-fructofuranose 1,6-bisphosphate(4-) ⇌ beta-D-fructofuranose 6-phosphate(2-) + phosphate  (intracellular)
   Genes: Marpi_1216 or Marpi_0145 or Marpi_0368 or Marpi_0646 or Marpi_1585 or Marpi_1781 or MetaCyc_GI5V_1216_MONOMER or MetaCyc_GI5V_1880_MONOMER

18. Sedoheptulose 1,7-bisphosphate D-glyceraldehyde-3-phosphate-lyase (MNXR2186_i), EC 4.1.2.-, 4.1.2.13
   D-erythrose 4-phosphate(2-) + glycerone phosphate ⇌ sedoheptulose 1,7-bisphosphate(4-)  (intracellular)
   Genes: Marpi_1429

19. ATP:3-phospho-D-glycerate 1-phosphotransferase (MNXR4189_i), EC 2.7.2.3
   3-phosphonato-D-glyceroyl phosphate(4-) + ADP ⇌ 3-phospho-D-glycerate + ATP  (intracellular)
   Genes: Marpi_0112 or MetaCyc_GI5V_112_MONOMER

Genes: Marpi_1429, MetaCyc_GI5V_1429_MONOMER, Marpi_0111, MetaCyc_GI5V_111_MONOMER, Marpi_0112, MetaCyc_GI5V_112_MONOMER, Marpi_1216, Marpi_0145, Marpi_0368, Marpi_0646, Marpi_1585, Marpi_1781, MetaCyc_GI5V_1216_MONOMER, MetaCyc_GI5V_1880_MONOMER, Marpi_1348, MetaCyc_GI5V_1348_MONOMER, Marpi_0804, MetaCyc_GI5V_804_MONOMER, Marpi_1945, MetaCyc_GI5V_1944_MONOMER, Marpi_0798, MetaCyc_GI5V_798_MONOMER, Marpi_0035, Marpi_1929, MetaCyc_GI5V_35_MONOMER, MetaCyc_GI5V_1928_MONOMER, Marpi_0845, MetaCyc_GI5V_845_MONOMER